One subsystem of KBase model GCF_000175095.2, a genome-scale metabolic model of Nitrosomonas sp. AL212: 14 reactions and 10 genes.
The model file names no subsystems; reactions are grouped by the subsystem or pathway that their identifiers have in BiGG, VMH, KEGG or MetaCyc, so a group may be only a fragment of its pathway.

1. L-Tyrosine:2-oxoglutarate aminotransferase, EC 2.6.1.1, 2.6.1.5, 2.6.1.57
   2-Oxoglutarate + L-Tyrosine <-> L-Glutamate + p-hydroxyphenylpyruvate  (cytosol)
   Genes: NAL212_RS06870 or (NAL212_RS04775 and NAL212_RS03260)

2. chorismate pyruvate-lyase (4-hydroxybenzoate-forming), EC 4.1.3.40
   Chorismate -> Pyruvate + 4-Hydroxybenzoate  (cytosol)
   Genes: NAL212_RS03275

3. solanesyl-diphosphate:4-hydroxybenzoate nonaprenyltransferase, EC 2.5.1.39
   4-Hydroxybenzoate + Solanesyl diphosphate <-> PPi + H+ + Nonaprenyl-4-hydroxybenzoate  (cytosol)
   Genes: NAL212_RS03280

4. all-trans-octaprenyl-diphosphate:4-hydroxybenzoate 3-octaprenyltransferase, EC 2.5.1.-, 2.5.1.39
   4-Hydroxybenzoate + Farnesylfarnesylgeraniol -> PPi + H+ + 3-Octaprenyl-4-hydroxybenzoate  (cytosol)
   Genes: NAL212_RS03280

5. 3-octaprenyl-4-hydroxybenzoate carboxy-lyase, EC 4.1.1.-
   H+ + 3-Octaprenyl-4-hydroxybenzoate -> CO2 + 2-Octaprenylphenol  (cytosol)
   Genes: NAL212_RS03285 or NAL212_RS09615

6. rxn03394, EC 1.14.13.-
   NADPH + O2 + H+ + 2-Octaprenylphenol -> H2O + NADP + 2-Octaprenyl-6-hydroxyphenol  (cytosol)
   Genes: NAL212_RS07570

7. S-adenosyl-L-methionine:3-(all-trans-octaprenyl)benzene-1,2-diol 2-O-methyltransferase, EC 2.1.1.222
   S-Adenosyl-L-methionine + 2-Octaprenyl-6-hydroxyphenol <-> S-Adenosyl-homocysteine + H+ + 2-Octaprenyl-6-methoxyphenol  (cytosol)
   Genes: NAL212_RS06310

8. 3-demethylubiquinone-9 3-o-methyltransferase, EC 2.1.1.64
   S-Adenosyl-L-methionine + 2-Octaprenyl-3-methyl-5-hydroxy-6-methoxy-1,4-benzoquinone <-> S-Adenosyl-homocysteine + H+ + Ubiquinone-8  (cytosol)
   Genes: NAL212_RS06310

9. (1R,6R)-6-hydroxy-2-succinylcyclohexa-2,4-diene-1-carboxylate hydrolyase (2-succinylbenzoate-forming), EC 4.2.1.113
   SHCHC -> H2O + Succinylbenzoate  (cytosol)

10. O-Succinylbenzoate:CoA ligase (AMP-forming), EC 6.2.1.26
   ATP + CoA + Succinylbenzoate -> PPi + AMP + H+ + Succinylbenzoyl-CoA  (cytosol)

11. O-Succinylbenzoyl-CoA 1,4-dihydroxy-2-naphthoate-lyase, EC 4.1.3.36
   Succinylbenzoyl-CoA -> CoA + 1-4-Dihydroxy-2-naphthoate  (cytosol)

12. rxn03397_c0, EC 2.1.1.201
   S-Adenosyl-L-methionine + 2-Octaprenyl-6-methoxy-1,4-benzoquinone -> S-Adenosyl-homocysteine + H+ + 2-Octaprenyl-3-methyl-6-methoxy-1,4-benzoquinone  (cytosol)

13. 2-Octaprenyl-3-methyl-6-methoxy-1,4-benzoquinone ,NADPH2:oxygen oxidoreductase, EC 1.14.13.-
   NADPH + O2 + H+ + 2-Octaprenyl-3-methyl-6-methoxy-1,4-benzoquinone -> H2O + NADP + 2-Octaprenyl-3-methyl-5-hydroxy-6-methoxy-1,4-benzoquinone  (cytosol)
   Genes: NAL212_RS02300

14. Chorismate hydroxymutase, EC 5.4.4.2, 5.4.99.6
   Chorismate -> Isochorismate  (cytosol)

Subsystem: Ubiquinone and other terpenoid-quinone biosynthesis